AGORA2 Acinetobacter baumannii ABNIH18: Ubiquinone and other terpenoid-quinone biosynthesis
Organism: Acinetobacter baumannii ABNIH18
20 reactions and 8 genes.

1. S-adenosylmethione:2-demthylmenaquinone methyltransferase (menaquinone 8)
   2-Demethylmenaquinone 8 + S-Adenosyl-L-methionine <-> S-Adenosyl-L-homocysteine + H+ + Menaquinone 8  (cytosol)
   Genes: 1094482.3.273.peg
   MetaNetX MNXR68360

2. 3-demethylubiquinone-9 3-o-methyltransferase, EC 2.1.1.64
   S-Adenosyl-L-methionine + 2-Octaprenyl-3-methyl-5-hydroxy-6-methoxy-1,4-benzoquinone <-> S-Adenosyl-L-homocysteine + Ubiquinone-8  (cytosol)
   Genes: 1094482.3.2175_11.peg or 1094482.3.2175_11.peg
   MetaNetX MNXR85363

3. Chorismate pyruvate lyase, EC 4.1.3.40
   chorismate -> 4-hydroxybenzoate + Pyruvate  (cytosol)
   Genes: 1094482.3.3524_1.peg
   MetaNetX MNXR1161

4. Hydroxybenzoate octaprenyltransferase, EC 2.5.1.39
   4-hydroxybenzoate + all-trans-Octaprenyl diphosphate -> 3-Octaprenyl-4-hydroxybenzoate + Diphosphate  (cytosol)
   Genes: 1094482.3.3523_4.peg
   MetaNetX MNXR55621

5. Octaprenyl-hydroxybenzoate decarboxylase, EC 4.1.1.-
   3-Octaprenyl-4-hydroxybenzoate + H+ -> 2-Octaprenylphenol + CO2  (cytosol)
   Genes: 1094482.3.269_7.peg
   MetaNetX MNXR3978

6. R04987, EC 1.14.13.-
   2-Octaprenylphenol + H+ + NADPH + O2 -> 2-Octaprenyl-6-hydroxyphenol + H2O + NADP+  (cytosol)
   Genes: 1094482.3.1963.peg
   MetaNetX MNXR15867

7. 2-octaprenyl-6-hydroxyphenol methylase, EC 2.1.1.222, 2.1.1.64
   2-Octaprenyl-6-hydroxyphenol + S-Adenosyl-L-methionine -> 2-Octaprenyl-6-methoxyphenol + S-Adenosyl-L-homocysteine + H+  (cytosol)
   Genes: 1094482.3.2175_11.peg or 1094482.3.2175_11.peg
   MetaNetX MNXR3953

8. 2-octaprenyl-6-methoxyphenol hydroxylase, EC 1.14.13.-
   2-Octaprenyl-6-methoxyphenol + O2 -> 2-Octaprenyl-6-methoxy-1,4-benzoquinone + H2O  (cytosol)
   Genes: 1094482.3.1964.peg
   MetaNetX MNXR80794

9. 2-octaprenyl-6-methoxyphenol hydroxylase (anaerobic), EC 1.14.13.-
   2-Octaprenyl-6-methoxyphenol + 2 ATP + 3 H2O + NAD+ -> 2-Octaprenyl-6-methoxy-1,4-benzoquinol + 2 ADP + 3 H+ + NADH + 2 phosphate  (cytosol)

10. 2-Octaprenyl-6-methoxy-benzoquinol methylase, EC 2.1.1.201
   2-Octaprenyl-6-methoxy-1,4-benzoquinol + S-Adenosyl-L-methionine -> 2-Octaprenyl-3-methyl-6-methoxy- 1,4-benzoquinol + S-Adenosyl-L-homocysteine + H+  (cytosol)
   MetaNetX MNXR69584

11. 2-Octaprenyl-3-methyl-6-methoxy-1,4-benzoquinol hydroxylase (anaerobic), EC 1.14.13.-
   2-Octaprenyl-3-methyl-6-methoxy- 1,4-benzoquinol + 2 ATP + 3 H2O + NAD+ -> 2-Octaprenyl-3-methyl-5-hydroxy-6-methoxy-1,4-benzoquinol + 2 ADP + 3 H+ + NADH + 2 phosphate  (cytosol)
   MetaNetX MNXR69587

12. 3-Dimethylubiquinonol 3-methyltransferase, EC 2.1.1.64
   2-Octaprenyl-3-methyl-5-hydroxy-6-methoxy-1,4-benzoquinol + S-Adenosyl-L-methionine -> S-Adenosyl-L-homocysteine + H+ + Ubiquinol-8  (cytosol)
   MetaNetX MNXR1632

13. 2-Octaprenylphenol hydroxylase (anaerobic)
   2-Octaprenylphenol + 2 ATP + 3 H2O + NAD+ -> 2-Octaprenyl-6-hydroxyphenol + 2 ADP + 3 H+ + NADH + 2 phosphate  (cytosol)
   MetaNetX MNXR3981

14. 2 succinyl 6 hydroxy 2 4 cyclohexadiene 1 carboxylate synthase, EC 4.2.99.20, 2.2.1.9
   2-Oxoglutarate + H+ + Isochorismate <-> 2-Succinyl-6-hydroxy-2,4-cyclohexadiene-1-carboxylate + CO2 + Pyruvate  (cytosol)
   MetaNetX MNXR27537

15. O-succinylbenzoate-CoA synthase, EC 4.2.1.-
   2-Succinyl-6-hydroxy-2,4-cyclohexadiene-1-carboxylate -> H2O + o-Succinylbenzoate  (cytosol)
   MetaNetX MNXR4945

16. o-succinylbenzoate-CoA ligase, EC 6.2.1.26
   ATP + CoA + o-Succinylbenzoate -> AMP + Diphosphate + O-Succinylbenzoyl-CoA  (cytosol)
   MetaNetX MNXR4944

17. naphthoate synthase, EC 4.1.3.36
   O-Succinylbenzoyl-CoA -> CoA + 1,4-Dihydroxy-2-naphthoate  (cytosol)
   MetaNetX MNXR3857

18. 1,4-dihydroxy-2-naphthoate octaprenyltransferase, EC 2.5.1.74
   1,4-Dihydroxy-2-naphthoate + H+ + all-trans-Octaprenyl diphosphate -> 2-Demethylmenaquinol 8 + CO2 + Diphosphate  (cytosol)
   MetaNetX MNXR55224

19. S-adenosylmethione:2-demthylmenaquinole methyltransferase (menaquinone 8), EC 2.1.1.163
   2-Demethylmenaquinol 8 + S-Adenosyl-L-methionine -> S-Adenosyl-L-homocysteine + H+ + Menaquinol 8  (cytosol)
   MetaNetX MNXR710

20. isochorismate synthase, EC 5.4.99.6
   chorismate <-> Isochorismate  (cytosol)
   Genes: ABNIH18_RS37830
   MetaNetX MNXR3070

Genes: 1094482.3.1964.peg, 1094482.3.273.peg, 1094482.3.3524_1.peg, 1094482.3.2175_11.peg, 1094482.3.3523_4.peg, ABNIH18_RS37830, 1094482.3.1963.peg, 1094482.3.269_7.peg